One subsystem of SNB_19_Zielinski_2017_core (PhysiCelldFBA/dfba_sbml_models), a genome-scale metabolic model of Homo sapiens: 4 reactions and 4 genes.
The model file names no subsystems; reactions are grouped by the subsystem or pathway that their identifiers have in BiGG, VMH, KEGG or MetaCyc, so a group may be only a fragment of its pathway.

reaction | equation | compartment | EC | gene rule | PMID
argininosuccinate synthase | L-Aspartate + ATP + L-Citrulline → AMP + N(omega)-(L-Arginino)succinate + H+ + Diphosphate | cytosol | 6.3.4.5 | ASS1 or ASS1 | -
argininosuccinate lyase | N(omega)-(L-Arginino)succinate ⇌ L-Arginine + Fumarate | cytosol | 4.3.2.1 | ASL | -
carbamoyl-phosphate synthase (glutamine-hydrolysing) | 2 ATP + L-Glutamine + H2O + Bicarbonate → 2 ADP + Carbamoyl phosphate + L-Glutamate + 2 H+ + Phosphate | cytosol | 6.3.5.5 | CAD | -
pyrroline-5-carboxylate reductase (m) | 1-Pyrroline-5-carboxylate + 2 H+ + Nicotinamide adenine dinucleotide phosphate - reduced ⇌ Nicotinamide adenine dinucleotide phosphate + L-Proline | mitochondrion | 1.5.1.2 | PYCR1 or PYCR1 | -

Subsystem: Arginine and proline metabolism